One subsystem of Skeletal Muscle ['T3(81360)'] (ACabbia/tissueModels-distance), a genome-scale metabolic model of an organism or community that the file does not name: 3 reactions and 3 genes.
The model file names no subsystems; reactions are grouped by the subsystem or pathway that their identifiers have in BiGG, VMH, KEGG or MetaCyc, so a group may be only a fragment of its pathway.

1. ascorbic acid oxidase
   L-ascorbate + 2 H+ + 2 superoxide => dehydroascorbide(1-) + 2 hydrogen peroxide  (cytoplasm)

2. dehydroascorbate reductase
   dehydroascorbide(1-) + H+ + NADPH(4-) => L-ascorbate + NADP(3-)  (cytoplasm)
   Genes: HGNC:16065 or HGNC:4330 or HGNC:13312

3. Glutathione dehydrogenase (dehydroascorbate reductase), EC 1.8.5.1
   dehydroascorbide(1-) + 2 glutathionate(1-) => L-ascorbate + glutathione disulfide(2-)  (cytoplasm)
   Genes: HGNC:4330 or HGNC:16065 or HGNC:16065

Subsystem: Ascorbate and aldarate metabolism